SRR9205633.asm1 (Gibbons-Lab/2021_microbiome_course_data): Transport, solvent extrusion
Organism: an organism or community that the file does not name
17 reactions and 8 genes.
The model file names no subsystems; reactions are grouped by the subsystem or pathway that their identifiers have in BiGG, VMH, KEGG or MetaCyc, so a group may be only a fragment of its pathway.

reaction | equation | compartment | EC | gene rule | PMID
Ampicilin  transport out via proton antiport TtgABC system  cytoplasmexternal | Ampicillin [cytosol] + H+ [periplasm] => Ampicillin [extracellular space] + H+ [cytosol] | several | - | k141_46_48 or (k141_36_183 and k141_36_184 and k141_54_97) | -
Ampicilin  transport out via proton antiport TtgABC system  periplasmexternal | Ampicillin [periplasm] + H+ [periplasm] => Ampicillin [extracellular space] + H+ [cytosol] | several | - | k141_46_48 or (k141_36_183 and k141_36_184 and k141_54_97) | -
Chloramphenicol extrusion | Chloramphenicol [cytosol] + H+ [periplasm] => Chloramphenicol [extracellular space] + H+ [cytosol] | several | - | k141_46_48 or (k141_36_183 and k141_36_184 and k141_54_97) | -
Chloramphenicol extrusion via ABC system | ATP [cytosol] + Chloramphenicol [cytosol] + H2O [cytosol] => ADP [cytosol] + Chloramphenicol [extracellular space] + H+ [cytosol] + Phosphate [cytosol] | several | - | k141_14_104 | -
Formaldehyde extrusion pump | Formaldehyde [cytosol] + H+ [periplasm] => Formaldehyde [extracellular space] + H+ [cytosol] | several | - | k141_14_300 and k141_32_30 | -
Indole transport out via proton antiport  cytosolexternal | H+ [periplasm] + Indole [cytosol] => H+ [cytosol] + Indole [extracellular space] | several | - | k141_46_48 or (k141_36_183 and k141_36_184 and k141_54_97) | -
Indole transport out via proton antiport  periplasmexternal | H+ [periplasm] + Indole [periplasm] => H+ [cytosol] + Indole [extracellular space] | several | - | k141_46_48 or (k141_36_183 and k141_36_184 and k141_54_97) | -
M xylene  transport out via proton antiport  cytosolexternal | H+ [periplasm] + M-Xylene [cytosol] => H+ [cytosol] + M-Xylene [extracellular space] | several | - | k141_46_48 or (k141_36_183 and k141_36_184 and k141_54_97) | -
M xylene transport out via proton antiport  periplasmexternal | H+ [periplasm] + M-Xylene [periplasm] => H+ [cytosol] + M-Xylene [extracellular space] | several | - | k141_46_48 or (k141_36_183 and k141_36_184 and k141_54_97) | -
Phenylethanol extrusiont via ABC system | ATP [cytosol] + H2O [cytosol] + Phenylethyl alcohol [cytosol] => ADP [cytosol] + H+ [cytosol] + Phenylethyl alcohol [extracellular space] + Phosphate [cytosol] | several | - | k141_14_104 | -
P xylene  transport out via proton antiport  cytosolexternal | H+ [periplasm] + P-methyltoluene [cytosol] => H+ [cytosol] + P-methyltoluene [extracellular space] | several | - | k141_46_48 or (k141_36_183 and k141_36_184 and k141_54_97) | -
P xylene transport out via proton antiport  periplasmexternal | H+ [periplasm] + P-methyltoluene [periplasm] => H+ [cytosol] + P-methyltoluene [extracellular space] | several | - | k141_46_48 or (k141_36_183 and k141_36_184 and k141_54_97) | -
Toluene  transport out via proton antiport  cytosolexternal | H+ [periplasm] + Toluene [cytosol] => H+ [cytosol] + Toluene [extracellular space] | several | - | k141_46_48 or (k141_36_183 and k141_36_184 and k141_54_97) | -
Toluene  transport out via proton antiport  cytosolperiplasm | H+ [periplasm] + Toluene [cytosol] => H+ [cytosol] + Toluene [periplasm] | several | - | k141_36_165 | -
Toluene transport out via proton antiport  periplasmexternal | H+ [periplasm] + Toluene [periplasm] => H+ [cytosol] + Toluene [extracellular space] | several | - | k141_46_48 or (k141_36_183 and k141_36_184 and k141_54_97) | -
Tetracycline transport via TtgABC  system | H+ [periplasm] + Tetracycline [cytosol] => H+ [cytosol] + Tetracycline [extracellular space] | several | - | k141_46_48 or (k141_36_183 and k141_36_184 and k141_54_97) | -
Tetracycline Efflux  MSF | H+ [periplasm] + Tetracycline [cytosol] => H+ [cytosol] + Tetracycline [periplasm] | several | - | k141_36_165 | -